KBase model GCF_000214785.1: Fatty acid elongation
Organism: Lactobacillus kefiranofaciens subsp. kefiranofaciens
6 reactions and 1 gene.
The model file names no subsystems; reactions are grouped by the subsystem or pathway that their identifiers have in BiGG, VMH, KEGG or MetaCyc, so a group may be only a fragment of its pathway.

1. Hexanoyl-CoA:acetyl-CoA C-acyltransferase, EC 2.3.1.16
   Acetyl-CoA + Hexanoyl-CoA ⇌ CoA + 3-Oxooctanoyl-CoA  (cytosol)
   Genes: WANG_RS05525

2. Octanoyl-CoA:acetyl-CoA C-acyltransferase, EC 2.3.1.16
   Acetyl-CoA + Octanoyl-CoA ⇌ CoA + 3-Oxodecanoyl-CoA  (cytosol)
   Genes: WANG_RS05525

3. myristoyl-CoA:acetylCoA C-myristoyltransferase, EC 2.3.1.155, 2.3.1.16
   Acetyl-CoA + Myristoyl-CoA ⇌ CoA + 3-Oxopalmitoyl-CoA  (cytosol)
   Genes: WANG_RS05525

4. Decanoyl-CoA:acetyl-CoA C-acyltransferase, EC 2.3.1.16
   Acetyl-CoA + Decanoyl-CoA ⇌ CoA + 3-Oxododecanoyl-CoA  (cytosol)
   Genes: WANG_RS05525

5. butanoyl-CoA:acetyl-CoA C-butanoyltransferase, EC 2.3.1.16, 2.3.1.9
   Acetyl-CoA + Butyryl-CoA ⇌ CoA + 3-Oxohexanoyl-CoA  (cytosol)
   Genes: WANG_RS05525 or WANG_RS05525

6. Lauroyl-CoA:acetyl-CoA C-acyltransferase, EC 2.3.1.16
   Acetyl-CoA + Lauroyl-CoA ⇌ CoA + 3-Oxotetradecanoyl-CoA  (cytosol)
   Genes: WANG_RS05525